AGORA2 Streptococcus agalactiae FSL S3 586: Geraniol degradation
Organism: Streptococcus agalactiae FSL S3 586
3 reactions and 5 genes.

1. geranial:NAD+ oxidoreductase
   Water + Nicotinamide adenine dinucleotide + trans-Citral <-> Geranic acid + 2 proton + Nicotinamide adenine dinucleotide - reduced  (cytosol)
   Genes: SAG0014_RS16295 or WP_000542445.1

2. 3-hydroxy-5-methylhex-4-enoyl-CoA:NAD+ oxidoreductase
   3-Hydroxy-5-methylhex-4-enoyl-CoA + Nicotinamide adenine dinucleotide <-> 5-Methyl-3-oxo-4-hexenoyl-CoA + proton + Nicotinamide adenine dinucleotide - reduced  (cytosol)
   Genes: SAG0014_RS23940

3. 3-hydroxy-3-(4-methylpent-3-en-1-yl)glutaryl-CoA acetate-lyase
   3-Hydroxy-3-(4-methylpent-3-en-1-yl)glutaryl-CoA <-> 7-Methyl-3-oxo-6-octenoyl-CoA + Acetate  (cytosol)
   Genes: WP_000654092.1 or SAG0014_RS22580